Organism: Escherichia coli
Category: Metabolite Pathway / Metabolic

## Description
Phospholipids are membrane components in E. coli. The major phospholipids of E. coli are phosphatidylethanolamine, phosphatidylglycerol, and cardiolipin. All phospholipids contain sn-glycerol-3-phosphate esterified with fatty acids at the sn-1 and sn-2 positions. The reaction starts from a glycerone phosphate (dihydroxyacetone phosphate) produced in glycolysis. The glycerone phosphate is transformed into an sn-glycerol 3-phosphate (glycerol 3 phosphate) by NADPH-driven glycerol-3-phosphate dehydrogenase. sn-Glycerol 3-phosphate is transformed to a 1-acyl-sn-glycerol 3-phosphate (lysophosphatidic acid). This can be achieved by an sn-glycerol-3-phosphate acyltransferase that interacts either with a long-chain acyl-CoA or with an acyl-[acp]. The 1-acyl-sn-glycerol 3-phosphate is transformed into a 1,2-diacyl-sn-glycerol 3-phosphate (phosphatidic acid) through a 1-acylglycerol-3-phosphate O-acyltransferase. This compound is then converted into a CPD-diacylglycerol through a CTP phosphatidate cytididyltransferase. CPD-diacylglycerol can be transformed either into an L-1-phosphatidylserine or an L-1-phosphatidylglycerol-phosphate through a phosphatidylserine synthase or a phosphatidylglycerophosphate synthase, respectively. The L-1-phosphatidylserine transforms into L-1-phosphatidylethanolamine through a phosphatidylserine decarboxylase. On the other hand, L-1-phosphatidylglycerol-phosphate gets transformed into an L-1-phosphatidyl-glycerol through a phosphatidylglycerophosphatase. These 2 products combine to produce a cardiolipin and an ethanolamine. The L-1 phosphatidyl-glycerol can also interact with cardiolipin synthase resulting in a glycerol and a cardiolipin.

## Reactions and transport
1. Dihydroxyacetone phosphate + Hydrogen Ion + NADPH => NADP + Glycerol 3-phosphate; enzyme: glycerol-3-phosphate dehydrogenase (aerobic) (gpsA); EC 1.1.1.94
2. Acyl carrier protein (acpP) + Glycerol 3-phosphate => Acyl carrier protein (acpP) + LPA(18:1(9Z)/0:0); enzyme: Glycerol-3-phosphate acyltransferase (plsB)
3. LPA(18:1(9Z)/0:0) + Stearoyl-CoA => Coenzyme A + DG(19:1(9Z)/18:1(9Z)/0:0); enzyme: 1-acyl-sn-glycerol-3-phosphate acyltransferase (plsC)
4. Cytidine triphosphate + Hydrogen Ion + DG(19:1(9Z)/18:1(9Z)/0:0) => CDP-DG(19:1(9Z)/18:1(9Z)) + Pyrophosphate; enzyme: Phosphatidate cytidylyltransferase (cdsA)
5. CDP-DG(19:1(9Z)/18:1(9Z)) + Glycerol 3-phosphate => Cytidine monophosphate + Hydrogen Ion + PGP(18:1(9Z)/18:1(9Z)); enzyme: CDP-diacylglycerol--glycerol-3-phosphate 3-phosphatidyltransferase (pgsA)
6. CDP-DG(19:1(9Z)/18:1(9Z)) + L-Serine => Cytidine monophosphate + Hydrogen Ion + PS(19:iso/18:1(9Z)); enzyme: CDP-diacylglycerol--serine O-phosphatidyltransferase (pssA)
7. Acyl carrier protein (acpP) + LPA(18:1(9Z)/0:0) => Acyl carrier protein (acpP) + DG(19:1(9Z)/18:1(9Z)/0:0); enzyme: 1-acyl-sn-glycerol-3-phosphate acyltransferase (plsC)
8. Octadecenoyl-CoA (N-C18:1CoA) + Glycerol 3-phosphate => Coenzyme A + LPA(18:1(9Z)/0:0); enzyme: Glycerol-3-phosphate acyltransferase (plsB)
9. Hydrogen Ion + PS(17:0/16:0) => PE(15:0/17:0cycw7c) + Carbon dioxide; enzyme: Phosphatidylserine decarboxylase proenzyme (psd)
10. PGP(16:1(9Z)/16:1(9Z)) + Water => PG(16:1(9Z)/16:1(9Z)) + Phosphate; enzyme: phosphatidylglycerophosphatase (pgpB, pgpA)
11. PE(15:0/17:0cycw7c) + PG(16:1(9Z)/16:1(9Z)) => Ethanolamine + CL(15:0cyclo/16:1(9Z)/17:0cycw7c/16:1(9Z)); enzyme: cardiolipin synthase c (clsC)

## Linked pathways
glycolysis and pyruvate dehydrogenase (SMP00807)

## Proteins
1-acyl-sn-glycerol-3-phosphate acyltransferase (plsC, P26647); Glycerol-3-phosphate dehydrogenase [NAD(P)+] (gpsA, P0A6S7); Phosphatidylglycerophosphatase A (pgpA, P18200); CDP-diacylglycerol--serine O-phosphatidyltransferase (pssA, P23830); Acyl carrier protein (acpP, P0A6A8); Glycerol-3-phosphate acyltransferase (plsB, P0A7A7); CDP-diacylglycerol--glycerol-3-phosphate 3-phosphatidyltransferase (pgsA, P0ABF8); cardiolipin synthase c (clsC, P75919); Phosphatidate cytidylyltransferase (cdsA, P0ABG1); Phosphatidylserine decarboxylase proenzyme (psd, P0A8K1); Phosphatidylglycerophosphatase B (pgpB, P0A924)

## Metabolites
CDP-DG(19:1(9Z)/18:1(9Z)); CL(15:0cyclo/16:1(9Z)/17:0cycw7c/16:1(9Z)); Carbon dioxide; Coenzyme A; Cytidine monophosphate; Cytidine triphosphate; DG(19:1(9Z)/18:1(9Z)/0:0); Dihydroxyacetone phosphate; Ethanolamine; Glycerol 3-phosphate; Hydrogen Ion; L-Serine; LPA(18:1(9Z)/0:0); NADP; NADPH; Octadecenoyl-CoA (N-C18:1CoA); PE(15:0/17:0cycw7c); PG(16:1(9Z)/16:1(9Z)); PGP(16:1(9Z)/16:1(9Z)); PGP(18:1(9Z)/18:1(9Z)); PS(17:0/16:0); PS(19:iso/18:1(9Z)); Phosphate; Pyrophosphate; Stearoyl-CoA; Water

## References
PMID 26443744, PMID 8041620, PMID 9278503, PMID 16738553, PMID 10074094, PMID 6251087, PMID 6997313, PMID 1557036, PMID 2995358, PMID 2002065, PMID 9205837, PMID 3042771, PMID 7610040, PMID 3003065, PMID 8195097, PMID 9097040, PMID 2846511, PMID 8940025

Pathway: Phospholipid Biosynthesis CL(15:0cycw5/16:1(9Z)/17:0cycw7/16:1(9Z)) (SMP0001150, PW001134)